EMBL GEMs Christensenella minuta DSM 22607: Pyruvate metabolism
Organism: Christensenella minuta DSM 22607
11 reactions and 13 genes.
The model file names no subsystems; reactions are grouped by the subsystem or pathway that their identifiers have in BiGG, VMH, KEGG or MetaCyc, so a group may be only a fragment of its pathway.

1. Acetate kinase (ACKr), EC 2.7.2.15
   Acetate + ATP <=> Acetyl phosphate + ADP  (cytosol)
   Genes: B1H56_RS03355

2. Phosphotransacetylase (PTAr), EC 2.3.1.8
   Acetyl-CoA + Phosphate <=> Acetyl phosphate + CoA  (cytosol)
   Genes: pta

3. D-Lactaldehyde NAD+ oxidoreductase (glutathione-formylating) (LALDO)
   Reduced glutathione + D-Lactaldehyde + NAD+ <=> H+ + (R)-S-Lactoylglutathione + NADH  (cytosol)

4. D-lactate dehydrogenase (LDH_D), EC 1.1.1.28
   D-Lactate + NAD+ <=> H+ + NADH + Pyruvate  (cytosol)
   Genes: B1H56_RS11925

5. Pyruvate formate lyase (PFL), EC 2.3.1.54
   CoA + Pyruvate => Acetyl-CoA + Formate  (cytosol)
   Genes: (B1H56_RS12325 and WP_066523549.1) or (B1H56_RS09800 and B1H56_RS09805)

6. Acetaldehyde dehydrogenase (acetylating) (ACALD), EC 1.2.1.10
   Acetaldehyde + CoA + NAD+ <=> Acetyl-CoA + H+ + NADH  (cytosol)
   Genes: B1H56_RS01440 or (B1H56_RS05455 and WP_066739819.1)

7. Acetaldehyde dehydrogenase (ADHEr)
   Acetyl-CoA + 2 H+ + 2 NADH => CoA + Ethanol + 2 NAD+  (cytosol)
   Genes: B1H56_RS01440

8. Alcohol dehydrogenase (ethanol) (ALCD2x), EC 1.1.1.71
   Ethanol + NAD+ <=> Acetaldehyde + H+ + NADH  (cytosol)
   Genes: B1H56_RS01425 or B1H56_RS01440

9. Alcohol dehydrogenase  reverse rxn  acetaldehyde   ethanol (ALCD2ir), EC 1.1.1.71
   Acetaldehyde + H+ + NADH => Ethanol + NAD+  (cytosol)
   Genes: B1H56_RS01425 or B1H56_RS01440

10. Succinyl-CoA:acetate CoA transferase (SUCOAACTr), EC 2.8.3.18
   Acetate + Succinyl-CoA <=> Acetyl-CoA + Succinate  (cytosol)
   Genes: B1H56_RS01435

11. Oxaloacetate decarboxylase (OAADC), EC 4.1.1.3
   H+ + Oxaloacetate => CO2 + Pyruvate  (cytosol)
   Genes: B1H56_RS03555

Genes: B1H56_RS01440, B1H56_RS05455, WP_066739819.1, B1H56_RS03355, B1H56_RS01425, B1H56_RS11925, B1H56_RS03555, B1H56_RS12325, WP_066523549.1, B1H56_RS09800, B1H56_RS09805, pta, B1H56_RS01435